Heparan sulfate degradation in an organism or community that the file does not name
Subsystem of Skeletal Muscle ['T3(81437)'] (ACabbia/tissueModels-distance), a genome-scale metabolic model of an organism or community that the file does not name. It holds 3 reactions and 1 gene.
The model file names no subsystems; reactions are grouped by the subsystem or pathway that their identifiers have in BiGG, VMH, KEGG or MetaCyc, so a group may be only a fragment of its pathway.

1. N-acetylglucosamine-6-sulfatase, lysosomal (S6TASE1ly)
   H2O + heparan sulfate, free chain ⇌ H+ + heparan sulfate, degradation product 1 + sulfate  (lysosome)
   Genes: HGNC:4422

2. N-acetylglucosamine-6-sulfatase, lysosomal (S6TASE2ly)
   H2O + heparan sulfate, degradation product 5 ⇌ H+ + heparan sulfate, degradation product 6 + sulfate  (lysosome)
   Genes: HGNC:4422

3. N-acetylglucosamine-6-sulfatase, lysosomal (S6TASE3ly)
   H2O + heparan sulfate, degradation product 11 ⇌ H+ + heparan sulfate, degradation product 12 + sulfate  (lysosome)
   Genes: HGNC:4422